AGORA2 Klebsiella sp MS 92 3: Nucleotide interconversion
Organism: Klebsiella sp MS 92 3
66 reactions and 44 genes.
Reactions are grouped by the subsystem they have in other AGORA2 strains.

1. 2,3-Cyclic UMP 3-nucleotidohydrolase (23PDE2), EC 3.1.4.16
   2,3-cyclic UMP(1-) + H2O -> 3-UMP(2-) + H+  (cytoplasm)
   Genes: HMPREF9538_RS16745
   MetaNetX MNXR34

2. 2,3-Cyclic CMP 3-nucleotidohydrolase (23PDE4), EC 3.1.4.16
   2,3-Cyclic CMP + H2O -> 3-cmp + H+  (cytoplasm)
   Genes: HMPREF9538_RS16745
   MetaNetX MNXR35

3. 2,3-Cyclic AMP 3-nucleotidohydrolase (23PDE7), EC 3.1.4.16
   2,3-Cyclic AMP + H2O -> 3-AMP(2-) + H+  (cytoplasm)
   Genes: HMPREF9538_RS16745
   MetaNetX MNXR36

4. 2,3-Cyclic GMP 3-nucleotidohydrolase (23PDE9), EC 3.1.4.16
   2,3-Cyclic GMP + H2O -> 3-GMP + H+  (cytoplasm)
   Genes: HMPREF9538_RS16745
   MetaNetX MNXR37

5. Adenylate Kinase (ADK1), EC 2.7.4.3
   AMP + ATP <-> 2 ADP  (cytoplasm)
   Genes: HMPREF9538_RS17255
   Rhea 12976; KEGG R00127; MetaNetX MNXR95450

6. adenylate kinase (Inorganic triphosphate) (ADK2), EC 2.7.4.3
   AMP + triphosphate(5-) <-> ADP + Diphosphate  (cytoplasm)
   Genes: HMPREF9538_RS17255
   MetaNetX MNXR480

7. Adenylate Cyclase (ADNCYC), EC 4.6.1.1
   ATP -> 3,5-cyclic AMP(1-) + Diphosphate  (cytoplasm)
   Genes: HMPREF9538_RS16040 or HMPREF9538_RS24790 or HMPREF9538_RS16040 or HMPREF9538_RS24790
   Rhea 15392; KEGG R00089; MetaNetX MNXR95444

8. ADPribose Diphosphatase (ADPRDP), EC 3.6.1.13
   ADPribose + H2O -> AMP + 2 H+ + alpha-D-Ribose 5-phosphate  (cytoplasm)
   Genes: HMPREF9538_RS09320
   MetaNetX MNXR95480

9. AMP nucleosidase (AMPN), EC 3.2.2.4
   AMP + H2O -> Adenine + alpha-D-Ribose 5-phosphate  (cytoplasm)
   Genes: HMPREF9538_RS20180
   MetaNetX MNXR68363

10. adenine deaminase (ADD), EC 3.5.4.2
   Adenine + H2O + H+ -> Hypoxanthine + Ammonium  (cytoplasm)
   Genes: HMPREF9538_RS03620
   Rhea 23691; KEGG R01244; MetaNetX MNXR95443

11. Purine-Nucleoside Phosphorylase (Adenosine) (PUNP1), EC 2.4.2.1
   Adenosine + phosphate <-> Adenine + alpha-D-Ribose 1-phosphate  (cytoplasm)
   Genes: HMPREF9538_RS11645
   Rhea 27645; KEGG R01561; MetaNetX MNXR103343

12. Purine-Nucleoside Phosphorylase (Xanthosine) (PUNP7), EC 2.4.2.-, 2.4.2.1
   phosphate + xanthosine <-> alpha-D-Ribose 1-phosphate + Xanthine  (cytoplasm)
   Genes: HMPREF9538_RS11645
   Rhea 27641; KEGG R02297; MetaNetX MNXR103349

13. Ap4A hydrolase (AP4AH), EC 3.6.1.41
   P(1),P(4)-bis(5-adenosyl) tetraphosphate(4-) + H2O -> 2 ADP + 2 H+  (cytoplasm)
   Genes: HMPREF9538_RS08630
   MetaNetX MNXR734

14. 3, 5-Bisphosphate Nucleotidase (BPNT), EC 3.1.3.7, 3.1.3.97
   H2O + adenosine 3,5-bismonophosphate(4-) -> AMP + phosphate  (cytoplasm)
   Genes: HMPREF9538_RS16740
   Rhea 10043; KEGG R00188; MetaNetX MNXR96321

15. ATPcytidine 5-Phosphotransferase (CYTDK1), EC 2.7.1.213, 2.7.1.48
   ATP + Cytidine -> ADP + CMP + H+  (cytoplasm)
   Genes: HMPREF9538_RS18815
   Rhea 24677; KEGG R00513; MetaNetX MNXR97041

16. cytidine kinase (GTP) (CYTDK2), EC 2.7.1.213, 2.7.1.48
   Cytidine + GTP -> CMP + GDP + H+  (cytoplasm)
   Genes: HMPREF9538_RS18815
   Rhea 28165; KEGG R00517; MetaNetX MNXR97042

17. Cytidylate Kinase (CMP) (CYTK1), EC 2.7.4.14, 2.7.4.25
   ATP + CMP <-> ADP + CDP  (cytoplasm)
   Genes: HMPREF9538_RS02670
   Rhea 11603; KEGG R00512; MetaNetX MNXR97047

18. Nucleoside-Diphosphate Kinase (ATP:CDP) (NDPK3), EC 2.7.4.6
   ATP + CDP <-> ADP + CTP  (cytoplasm)
   Genes: HMPREF9538_RS10485
   Rhea 25240; KEGG R00570; MetaNetX MNXR101936

19. dCTP deaminase (DCTPD2), EC 3.5.4.13
   CTP + H2O + H+ -> Ammonium + UTP  (cytoplasm)
   Genes: HMPREF9538_RS18810
   MetaNetX MNXR82167

20. CTP Synthase (NH3) (CTPS1), EC 6.3.4.2
   ATP + Ammonium + UTP -> ADP + CTP + 2 H+ + phosphate  (cytoplasm)
   Genes: HMPREF9538_RS04990 or HMPREF9538_RS00670
   Rhea 16600; KEGG R00571; MetaNetX MNXR96944

21. ribonucleoside-triphosphate reductase (CTP) (RNTR3), EC 1.17.4.2
   CTP + Reduced thioredoxin -> dCTP + H2O + Oxidized thioredoxin  (cytoplasm)
   Genes: HMPREF9538_RS00085
   KEGG R02022; MetaNetX MNXR104076

22. dCTP deaminase (DCTPD), EC 3.5.4.13
   dCTP + H2O + H+ -> dUTP + Ammonium  (cytoplasm)
   Genes: HMPREF9538_RS18810
   Rhea 22683; KEGG R02325; MetaNetX MNXR97201

23. Nucleoside-Diphosphate Kinase (ATP:dUDP) (NDPK6), EC 2.7.4.6
   ATP + dUDP <-> ADP + dUTP  (cytoplasm)
   Genes: HMPREF9538_RS10485
   Rhea 28585; KEGG R02331; MetaNetX MNXR101938

24. Nucleoside-Diphosphate Kinase (ATP:dCDP) (NDPK7), EC 2.7.4.6
   ATP + dCDP <-> ADP + dCTP  (cytoplasm)
   Genes: HMPREF9538_RS10485
   Rhea 27681; KEGG R02326; MetaNetX MNXR101939

25. UTPcytidine 5-phosphotransferase (CYTDK4), EC 2.7.1.48
   Cytidine + UTP -> CMP + H+ + UDP  (cytoplasm)
   Genes: HMPREF9538_RS18815
   MetaNetX MNXR73672

26. Nucleoside-Diphosphate Kinase (ATP:UDP) (NDPK2), EC 2.7.4.6
   ATP + UDP <-> ADP + UTP  (cytoplasm)
   Genes: HMPREF9538_RS10485
   Rhea 25101; KEGG R00156; MetaNetX MNXR101935

27. ribonucleoside-triphosphate reductase (UTP) (RNTR4), EC 1.17.4.2
   Reduced thioredoxin + UTP -> dUTP + H2O + Oxidized thioredoxin  (cytoplasm)
   Genes: HMPREF9538_RS00085
   KEGG R02023; MetaNetX MNXR104079

28. Ribonucleoside-Diphosphate Reductase (CDP) (RNDR3), EC 1.17.4.1
   CDP + Reduced thioredoxin -> dCDP + H2O + Oxidized thioredoxin  (cytoplasm)
   Genes: HMPREF9538_RS15800 or HMPREF9538_RS20510 or (HMPREF9538_RS03705 and HMPREF9538_RS03715 and HMPREF9538_RS03710) or HMPREF9538_RS15795 or HMPREF9538_RS20515
   KEGG R02024; MetaNetX MNXR104064

29. Cytidylate Kinase (dCMP) (CYTK2), EC 2.7.4.13, 2.7.4.14, 2.7.4.25
   ATP + dCMP <-> ADP + dCDP  (cytoplasm)
   Genes: HMPREF9538_RS02670
   Rhea 25097; KEGG R01665; MetaNetX MNXR97053

30. Deoxyguanylate Kinase (dGMP:ATP) (DGK1), EC 2.7.4.12, 2.7.4.13, 2.7.4.8
   ATP + dGMP <-> ADP + dGDP  (cytoplasm)
   Genes: HMPREF9538_RS0126785 or HMPREF9538_RS19405
   Rhea 12700; KEGG R02090; MetaNetX MNXR97320

31. Nucleoside-Diphosphate Kinase (ATP:dGDP) (NDPK5), EC 2.7.4.6
   ATP + dGDP <-> ADP + dGTP  (cytoplasm)
   Genes: HMPREF9538_RS10485
   Rhea 27693; KEGG R01857; MetaNetX MNXR96118

32. Deoxyuridine Kinase (ATP:Deoxyuridine) (DURIK1), EC 2.7.1.145, 2.7.1.21
   ATP + Deoxyuridine -> ADP + dUMP + H+  (cytoplasm)
   Genes: HMPREF9538_RS08250
   Rhea 28209; KEGG R02099; MetaNetX MNXR97817

33. Thymidylate Synthase (TMDS), EC 2.1.1.45
   dUMP + 5,10-Methylenetetrahydrofolate -> 7,8-Dihydrofolate + dTMP  (cytoplasm)
   Genes: HMPREF9538_RS15810
   KEGG R02101; MetaNetX MNXR104889

34. DTMP Kinase (DTMPK), EC 2.7.4.12, 2.7.4.13, 2.7.4.9
   ATP + dTMP -> ADP + dTDP  (cytoplasm)
   Genes: HMPREF9538_RS21870
   Rhea 13520; KEGG R02094; MetaNetX MNXR97804

35. Nucleoside-Diphosphate Kinase (ATP:dTDP) (NDPK4), EC 2.7.4.6
   ATP + dTDP <-> ADP + dTTP  (cytoplasm)
   Genes: HMPREF9538_RS10485
   Rhea 27685; KEGG R02093; MetaNetX MNXR101937

36. Deoxyuridine Phosphorylase (DURIPP), EC 2.4.2.1, 2.4.2.2, 2.4.2.3, 2.4.2.4
   Deoxyuridine + phosphate <-> 2-Deoxy-D-ribose 1-phosphate + uracil  (cytoplasm)
   Genes: HMPREF9538_RS11645
   Rhea 22827; KEGG R02484; MetaNetX MNXR97818

37. guanosine-5-triphosphate,3-diphosphate diphosphatase (GTPDPDP), EC 3.6.1.40
   Guanosine 3-diphosphate 5-triphosphate + H2O -> H+ + phosphate + Guanosine 3,5-bis(diphosphate)  (cytoplasm)
   Genes: HMPREF9538_RS05195
   MetaNetX MNXR69191

38. guanosine-3,5-bis(diphosphate) 3-diphosphatase (PPGPPDP), EC 3.1.7.2
   H2O + Guanosine 3,5-bis(diphosphate) -> GDP + Diphosphate  (cytoplasm)
   Genes: HMPREF9538_RS05000 or HMPREF9538_RS25470
   MetaNetX MNXR69771

39. Inosine hydrolase (INSH), EC 3.2.2.8
   H2O + Inosine -> Hypoxanthine + D-ribose  (cytoplasm)
   Genes: HMPREF9538_RS16375 or HMPREF9538_RS08565
   MetaNetX MNXR69281

40. Nucleoside-Diphosphate Kinase (ATP:GDP) (NDPK1), EC 2.7.4.6
   ATP + GDP <-> ADP + GTP  (cytoplasm)
   Genes: HMPREF9538_RS10485
   Rhea 27689; KEGG R00330; MetaNetX MNXR96119

41. 5-Nucleotidase (dAMP) (NTD6), EC 3.1.3.5, 3.1.3.89
   dAMP(2-) + H2O -> 2-deoxyadenosine + phosphate  (cytoplasm)
   Genes: HMPREF9538_RS15380 or HMPREF9538_RS17225
   Rhea 29374; KEGG R02088; MetaNetX MNXR102036

42. Deoxyadenosine Deaminase (DADA), EC 3.5.4.4
   2-deoxyadenosine + H2O + H+ -> Deoxyinosine + Ammonium  (cytoplasm)
   Genes: HMPREF9538_RS0128610
   Rhea 28193; KEGG R02556; MetaNetX MNXR97076

43. 5-Nucleotidase (AMP) (NTD7), EC 3.1.3.5
   AMP + H2O -> Adenosine + phosphate  (cytoplasm)
   Genes: HMPREF9538_RS17225 or HMPREF9538_RS15380
   Rhea 29378; KEGG R00183; MetaNetX MNXR102037

44. 5-Nucleotidase (dGMP) (NTD8), EC 3.1.3.5, 3.1.3.89
   dGMP + H2O -> Deoxyguanosine + phosphate  (cytoplasm)
   Genes: HMPREF9538_RS15380 or HMPREF9538_RS17225
   Rhea 29382; KEGG R01968; MetaNetX MNXR102038

45. Ribonucleoside-Diphosphate Reductase (ADP) (RNDR1), EC 1.17.4.1
   ADP + Reduced thioredoxin -> dADP + H2O + Oxidized thioredoxin  (cytoplasm)
   Genes: HMPREF9538_RS20510 or HMPREF9538_RS15800 or (HMPREF9538_RS03710 and HMPREF9538_RS03715 and HMPREF9538_RS03705) or HMPREF9538_RS20515 or HMPREF9538_RS15795
   KEGG R02017; MetaNetX MNXR104060

46. guanylate kinase (GMPdATP) (GK2), EC 2.7.4.8
   dATP + GMP <-> dADP + GDP  (cytoplasm)
   Genes: HMPREF9538_RS0126785 or HMPREF9538_RS19405
   MetaNetX MNXR69139

47. Nucleoside-Diphosphate Kinase (ATP:dADP) (NDPK8), EC 2.7.4.6
   ATP + dADP <-> ADP + dATP  (cytoplasm)
   Genes: HMPREF9538_RS10485
   Rhea 27677; KEGG R01137; MetaNetX MNXR101940

48. ATP:AMP Phosphotransferase Ec:2.7.4.11 (r0345)
   ATP + dAMP(2-) <-> ADP + dADP  (cytoplasm)
   Genes: HMPREF9538_RS17255
   MetaNetX MNXR68634

49. Ribonucleoside-Diphosphate Reductase (GDP) (RNDR2), EC 1.17.4.1
   GDP + Reduced thioredoxin -> dGDP + H2O + Oxidized thioredoxin  (cytoplasm)
   Genes: HMPREF9538_RS20510 or HMPREF9538_RS15800 or (HMPREF9538_RS03715 and HMPREF9538_RS03705 and HMPREF9538_RS03710) or HMPREF9538_RS20515 or HMPREF9538_RS15795
   KEGG R02019; MetaNetX MNXR104062

50. Ribonucleoside-Diphosphate Reductase (UDP) (RNDR4), EC 1.17.4.1
   Reduced thioredoxin + UDP -> dUDP + H2O + Oxidized thioredoxin  (cytoplasm)
   Genes: HMPREF9538_RS20510 or HMPREF9538_RS15800 or (HMPREF9538_RS03715 and HMPREF9538_RS03705 and HMPREF9538_RS03710) or HMPREF9538_RS15795 or HMPREF9538_RS20515
   KEGG R02018; MetaNetX MNXR104066

51. ribonucleoside-triphosphate reductase (ATP) (RNTR1), EC 1.17.4.2
   ATP + Reduced thioredoxin -> dATP + H2O + Oxidized thioredoxin  (cytoplasm)
   Genes: HMPREF9538_RS00085
   KEGG R02014; MetaNetX MNXR104070

52. ribonucleoside-triphosphate reductase (GTP) (RNTR2), EC 1.17.4.2
   GTP + Reduced thioredoxin -> dGTP + H2O + Oxidized thioredoxin  (cytoplasm)
   Genes: HMPREF9538_RS00085
   KEGG R02020; MetaNetX MNXR104073

53. Sulfate Adenylyltransferase (SADT), EC 2.7.7.4
   ATP + H+ + sulfate -> 5-adenylyl sulfate(2-) + Diphosphate  (cytoplasm)
   Genes: HMPREF9538_RS09895 or HMPREF9538_RS09900
   KEGG R00529; MetaNetX MNXR104240

54. Adenylyl-Sulfate Kinase (ADSK), EC 2.7.1.25
   5-adenylyl sulfate(2-) + ATP -> ADP + H+ + Phosphoadenosine phosphosulfate  (cytoplasm)
   Genes: HMPREF9538_RS09905
   Rhea 24155; KEGG R00509; MetaNetX MNXR95159

55. Thymidine Kinase (ATP:Thymidine) (TMDK1), EC 2.7.1.145, 2.7.1.21
   ATP + Thymidine -> ADP + dTMP + H+  (cytoplasm)
   Genes: HMPREF9538_RS08250
   KEGG R01567; MetaNetX MNXR104885

56. Adenylosuccinate Synthase (ADSS), EC 6.3.4.4
   L-aspartate + GTP + IMP -> N6-(1,2-Dicarboxyethyl)-AMP + GDP + 2 H+ + phosphate  (cytoplasm)
   Genes: HMPREF9538_RS16895
   Rhea 15756; KEGG R01135; MetaNetX MNXR95495

57. ITPcytidine 5-phosphotransferase (CYTDK3), EC 2.7.4.14
   Cytidine + ITP(3-) -> CMP + H+ + IDP(3-)  (cytoplasm)
   Genes: HMPREF9538_RS02670
   MetaNetX MNXR73711

58. Nucleoside-Diphosphate Kinase (ATP:IDP) (NDPK9), EC 2.7.4.6
   ATP + IDP(3-) <-> ADP + ITP(3-)  (cytoplasm)
   Genes: HMPREF9538_RS10485
   Rhea 30350; KEGG R00722; MetaNetX MNXR101941

59. Guanylate Kinase (GMP:ATP) (GK1), EC 2.7.4.8
   ATP + GMP <-> ADP + GDP  (cytoplasm)
   Genes: HMPREF9538_RS0126785 or HMPREF9538_RS19405
   Rhea 20783; KEGG R00332; MetaNetX MNXR100144

60. GMP Reductase (GMPR), EC 1.7.1.7
   GMP + 2 H+ + NADPH -> IMP + NADP+ + Ammonium  (cytoplasm)
   Genes: HMPREF9538_RS05550
   Rhea 17188; KEGG R01134; MetaNetX MNXR100382

61. IMP Dehydrogenase (IMPD), EC 1.1.1.205
   H2O + IMP + NAD+ -> H+ + NADH + Xanthosine 5-phosphate  (cytoplasm)
   Genes: HMPREF9538_RS10415
   Rhea 11711; KEGG R01130; MetaNetX MNXR100830

62. 5-Nucleotidase (XMP) (NTD10), EC 3.1.3.5
   H2O + Xanthosine 5-phosphate -> phosphate + xanthosine  (cytoplasm)
   Genes: HMPREF9538_RS15380 or HMPREF9538_RS17225
   Rhea 28533; KEGG R02719; MetaNetX MNXR102029

63. Xanthosine hydrolase (XTSNH), EC 3.2.2.8
   H2O + xanthosine -> D-ribose + Xanthine  (cytoplasm)
   Genes: HMPREF9538_RS16375 or HMPREF9538_RS08565
   MetaNetX MNXR70077

64. Guanosine ribohydrolase (GNNUC), EC 3.2.2.1
   Guanosine + H2O -> Guanine + D-ribose  (cytoplasm)
   Genes: HMPREF9538_RS16375 or HMPREF9538_RS08565
   MetaNetX MNXR69180

65. guanosine kinase (GSNK), EC 2.7.1.73
   ATP + Guanosine -> ADP + GMP + H+  (cytoplasm)
   Genes: HMPREF9538_RS17245
   MetaNetX MNXR2817

66. 5-Nucleotidase (GMP) (NTD9), EC 3.1.3.5
   GMP + H2O -> Guanosine + phosphate  (cytoplasm)
   Genes: HMPREF9538_RS17225 or HMPREF9538_RS15380
   Rhea 27717; KEGG R01227; MetaNetX MNXR100381

Genes: HMPREF9538_RS16745, HMPREF9538_RS03620, HMPREF9538_RS17255, HMPREF9538_RS16040, HMPREF9538_RS24790, HMPREF9538_RS09320, HMPREF9538_RS09905, HMPREF9538_RS16895, HMPREF9538_RS20180, HMPREF9538_RS08630, HMPREF9538_RS16740, HMPREF9538_RS04990, HMPREF9538_RS00670, HMPREF9538_RS18815, HMPREF9538_RS02670, HMPREF9538_RS0128610, HMPREF9538_RS18810, HMPREF9538_RS0126785, HMPREF9538_RS19405, HMPREF9538_RS21870, HMPREF9538_RS08250, HMPREF9538_RS11645, HMPREF9538_RS05550, HMPREF9538_RS16375, HMPREF9538_RS08565, HMPREF9538_RS17245, HMPREF9538_RS05195, HMPREF9538_RS10415, HMPREF9538_RS10485, HMPREF9538_RS15380, HMPREF9538_RS17225, HMPREF9538_RS05000, HMPREF9538_RS25470, HMPREF9538_RS20510, HMPREF9538_RS15800, HMPREF9538_RS03710, HMPREF9538_RS03715, HMPREF9538_RS03705, HMPREF9538_RS20515, HMPREF9538_RS15795, HMPREF9538_RS00085, HMPREF9538_RS09895, HMPREF9538_RS09900, HMPREF9538_RS15810